One subsystem of Path2Models BMID000000141760, a genome-scale metabolic model of Escherichia coli (strain ATCC 8739 / DSM 1576 / Crooks): 7 reactions and 15 genes.
The model assigns no subsystems; reactions are grouped by the KEGG pathway of their KEGG reaction, so a group may be only a fragment of its pathway. Arrows are two-way because the pipeline did not curate directions.

reaction | equation | compartment | EC | gene rule | PMID
R02601 | H2O + 2-Hydroxy-2,4-pentadienoate ⇌ 4-hydroxy-2-oxopentanoate | intracellular | 4.2.1.-, 4.2.1.80 | EcolC_3275 or MetaCyc_GI3G_3347_MONOMER | -
4-hydroxy-2-oxopentanoate pyruvate-lyase (acetaldehyde-forming) | pyruvate + acetaldehyde ⇌ 4-hydroxy-2-oxopentanoate | intracellular | 4.1.3.39 | EcolC_3273 or MetaCyc_GI3G_3345_MONOMER | -
acetaldehyde:NAD+ oxidoreductase (CoA-acetylating) | H(+) + NADH(2-) + acetyl-CoA(4-) ⇌ CoA + acetaldehyde + NAD(+) | intracellular | 1.2.1.10 | EcolC_1222 or EcolC_2387 or EcolC_3274 or MetaCyc_GI3G_125_MONOMER or MetaCyc_GI3G_1253_MONOMER or MetaCyc_GI3G_2289_MONOMER or MetaCyc_GI3G_2314_MONOMER or MetaCyc_GI3G_3346_MONOMER | -
R05247 | H(+) + NADH(2-) + dioxygen + p-cumate ⇌ cis-5,6-dihydroxy-4-isopropylcyclohexa-1,3-dienecarboxylate + NAD(+) | intracellular | 1.13.11.-, 1.14.12.- | EcolC_1135 or EcolC_1137 | -
R05297 | 2-Hydroxy-cis-hex-2,4-dienoate + H2O ⇌ 4-hydroxy-2-oxohexanoate | intracellular | 4.2.1.132, 4.2.1.80 | EcolC_3275 | -
R05298 | pyruvate + propanal ⇌ 4-hydroxy-2-oxohexanoate | intracellular | 4.1.3.-, 4.1.3.39 | EcolC_3273 or MetaCyc_GI3G_3345_MONOMER | -
2-Hydroxy-5-methyl-cis,cis-muconate 2-Oxo-5-methyl-cis-muconate isomerase | 2-Hydroxy-5-methyl-cis,cis-muconate ⇌ 5-methyl-2-oxo-3-hexene-1,6-dioate | intracellular | 5.3.2.- | EcolC_2195 | -

Genes: EcolC_3273, MetaCyc_GI3G_3345_MONOMER, EcolC_3275, MetaCyc_GI3G_3347_MONOMER, EcolC_1222, EcolC_2387, EcolC_3274, MetaCyc_GI3G_125_MONOMER, MetaCyc_GI3G_1253_MONOMER, MetaCyc_GI3G_2289_MONOMER, MetaCyc_GI3G_2314_MONOMER, MetaCyc_GI3G_3346_MONOMER, EcolC_1135, EcolC_1137, EcolC_2195

Subsystem: Xylene degradation